Path2Models BMID000000140694: Galactose metabolism
Organism: Gemmatimonas aurantiaca (strain T-27 / DSM 14586 / JCM 11422 / NBRC 100505)
11 reactions and 8 genes.
The model assigns no subsystems; reactions are grouped by the KEGG pathway of their KEGG reaction, so a group may be only a fragment of its pathway. Arrows are two-way because the pipeline did not curate directions.

- alpha-D-glucose 6-phosphate(2-) <-> alpha-D-glucose 1-phosphate(2-) in the intracellular. alpha-D-Glucose 1-phosphate 1,6-phosphomutase (EC 5.4.2.10, 5.4.2.2, 5.4.2.5, 5.4.2.6, 5.4.2.8), encoded by GAU_1648 or GAU_2920 or MetaCyc_GI3W_2973_MONOMER. KEGG R00959.
- H(+) + alpha-D-glucose 6-phosphate(2-) + ADP <-> ATP + alpha-D-glucose in the intracellular. ATP:alpha-D-glucose 6-phosphotransferase (EC 2.7.1.1, 2.7.1.2), encoded by GAU_2154. KEGG R01786.
- H2O + alpha-D-glucose 6-phosphate(2-) <-> phosphate + alpha-D-glucose in the intracellular. alpha-D-Glucose 6-phosphate phosphohydrolase (EC 3.1.3.9), encoded by GAU_2154. KEGG R01788.
- H(+) + D-tagatose 1,6-bisphosphate + ADP <-> ATP + D-tagatofuranose 6-phosphate(2-) in the intracellular. ATP:D-tagatose-6-phosphate 1-phosphotransferase (EC 2.7.1.11, 2.7.1.144, 2.7.1.145, 2.7.1.56), encoded by GAU_2768. KEGG R03236.
- 2 H(+) + D-tagatose 1,6-bisphosphate + CDP <-> CTP(3-) + D-tagatofuranose 6-phosphate(2-) in the intracellular. CTP:D-Tagatose 6-phosphate 1-phosphotransferase (EC 2.7.1.11), encoded by GAU_2768. KEGG R03237.
- 2 H(+) + D-tagatose 1,6-bisphosphate + UDP <-> UTP (3-) + D-tagatofuranose 6-phosphate(2-) in the intracellular. UTP:D-Tagatose 6-phosphate 1-phosphotransferase (EC 2.7.1.11), encoded by GAU_2768. KEGG R03238.
- 2 H(+) + D-tagatose 1,6-bisphosphate + IDP <-> ITP(3-) + D-tagatofuranose 6-phosphate(2-) in the intracellular. ITP:D-Tagatose 6-phosphate 1-phosphotransferase (EC 2.7.1.11), encoded by GAU_2768. KEGG R03239.
- UDP-D-glucose(2-) <-> UDP-alpha-D-galactose in the intracellular. UDP-glucose 4-epimerase (EC 5.1.3.2), encoded by GAU_1946. KEGG R00291.
- H(+) + alpha-D-galactose 1-phosphate(2-) + ADP <-> ATP + D-galactopyranose in the intracellular. ATP:D-galactose 1-phosphotransferase (EC 2.7.1.6), encoded by GAU_2482. KEGG R01092.
- 2 H(+) + Protein histidine + N-acetyl-D-galactosamine 6-phosphate <-> N-acetyl-D-galactosamine + Protein N(pi)-phospho-L-histidine in the intracellular. Protein-N(pai)-phosphohistidine:N-Acetyl-D-galactosamine N(pai)-phosphotransferase (EC 2.7.1.69), encoded by GAU_1478. KEGG R08366.
- 2 H(+) + D-galactosamine 6-phosphate + Protein histidine <-> Protein N(pi)-phospho-L-histidine + D-Chondrosamine in the intracellular. Protein-N(pai)-phosphohistidine:D-Galactosamine N(pai)-phosphotransferase (EC 2.7.1.69), encoded by GAU_1478. KEGG R08367.

Genes: GAU_1648, GAU_2920, MetaCyc_GI3W_2973_MONOMER, GAU_2154, GAU_2768, GAU_1946, GAU_2482, GAU_1478